Vitamin B2 metabolism in Limosilactobacillus vaginalis
Subsystem of Limosilactobacillus_vaginalis_MAG_02_testmultiplegenomes (TheMEMOLab/SalmonMicrobialGenomeAtlas_SMGA), a genome-scale metabolic model of Limosilactobacillus vaginalis. It holds 5 reactions and 3 genes.

reaction | equation | compartment | EC | gene rule | PMID
FADDP: FAD Diphosphatase | FAD + H2O -> AMP + FMN + 2 H+ | cytosol | 3.6.1.18, 3.6.1.9 | - | -
FMNAT: FMN Adenylyltransferase | ATP + FMN + H+ -> FAD + Diphosphate | cytosol | 2.7.7.2 | - | -
FERO: Ferroxidase | 4 Fe2+ + 4 H+ + O2 -> 4 Fe3+ + 2 H2O | cytosol | 1.16.3.1 | Limosilactobacillus_vaginalis_MAG_02__testmultiplegenomes.RAST.CDS.65 | -
GTPDPK: GTP diphosphokinase | ATP + GTP -> AMP + Guanosine 3-diphosphate 5-triphosphate + H+ | cytosol | 2.7.6.5 | Limosilactobacillus_vaginalis_MAG_02__testmultiplegenomes.RAST.CDS.41 or Limosilactobacillus_vaginalis_MAG_02__testmultiplegenomes.RAST.CDS.226 | -
RBFK: Riboflavin Kinase | ATP + Riboflavin -> ADP + FMN + H+ | cytosol | 2.7.1.26 | - | -

Genes: Limosilactobacillus_vaginalis_MAG_02__testmultiplegenomes.RAST.CDS.65, Limosilactobacillus_vaginalis_MAG_02__testmultiplegenomes.RAST.CDS.41, Limosilactobacillus_vaginalis_MAG_02__testmultiplegenomes.RAST.CDS.226